One subsystem of EMBL GEMs Kytococcus sedentarius DSM 20547, a genome-scale metabolic model of Kytococcus sedentarius DSM 20547: 4 reactions and 6 genes.
The model file names no subsystems; reactions are grouped by the subsystem or pathway that their identifiers have in BiGG, VMH, KEGG or MetaCyc, so a group may be only a fragment of its pathway.

reaction | equation | compartment | EC | gene rule | PMID
Alanine racemase | L-Alanine <-> D-Alanine | cytosol | 5.1.1.1 | WP_012802216.1 | -
L-asparaginase | L-Asparagine + H2O -> L-Aspartate + Ammonium | cytosol | 3.5.1.38 | WP_012801655.1 | -
L-aspartate oxidase | L-Aspartate + H2O + O2 -> Hydrogen peroxide + Ammonium + Oxaloacetate | cytosol | 1.4.3.2 | WP_081439926.1 | -
Aspartate transaminase | 2-Oxoglutarate + L-Aspartate <-> L-Glutamate + Oxaloacetate | cytosol | 2.6.1.1 | WP_012801591.1 or WP_012802083.1 or WP_015780036.1 | -

Subsystem: Alanine and Aspartate Metabolism